Phenylalanine metabolism in Bifidobacterium animalis
Subsystem of 28025.291 (emmamglass/ProbioticsAndWomensHealth), a genome-scale metabolic model of Bifidobacterium animalis. It holds 10 reactions and 13 genes.
The model file names no subsystems; reactions are grouped by the subsystem or pathway that their identifiers have in BiGG, VMH, KEGG or MetaCyc, so a group may be only a fragment of its pathway.
The model names genes by KEGG entries, such as bla:BLA_0292. These are probably homologs, not this organism's own genes.

1. Phenylalanine Transaminase (rxn38254_c), EC 2.6.1.1, 2.6.1.5, 2.6.1.57
   Phenylpyruvate + L-Glutamate <=> L-Phenylalanine + 2-Oxoglutarate  (cytosol)
   Genes: bla:BLA_0292 or arp:NIES39_C02340 or bla:BLA_0802 or bla:BLA_0243

2. Caffeoyl-CoA O-methyltransferase (rxn33688_c), EC 2.1.1.104
   Caffeoyl-CoA + S-Adenosyl-L-methionine <=> Feruloyl-CoA + S-Adenosyl-homocysteine + H+  (cytosol)
   Genes: sle:sle_66660 or spun:BFF78_01950

3. Acetaldehyde Dehydrogenase (Acetylating) (rxn32711_c), EC 1.2.1.10
   NAD + CoA + Acetaldehyde <=> NADH + Acetyl-CoA + H+  (cytosol)
   Genes: bla:BLA_0358

4. Succinyl-CoA:acetyl-CoA C-acyltransferase (rxn00598_c), EC 2.3.1.-, 2.3.1.16, 2.3.1.174
   Acetyl-CoA + Succinyl-CoA <=> 3-Oxoadipyl-CoA + CoA  (cytosol)

5. (S)-3-hydroxyacyl-CoA:NAD+ oxidoreductase (rxn04750_c), EC 1.1.1.157, 1.1.1.35
   (3S)-3-Hydroxyadipyl-CoA + NAD <=> NADH + H+ + 3-Oxoadipyl-CoA  (cytosol)

6. N-Benzoylglycine amidohydrolase (rxn01037_c), EC 3.5.1.32
   Hippurate + H2O <=> Benzoate + Glycine  (cytosol)
   Genes: smz:SMD_1897

7. 2-phenylacetamide amidohydrolase (rxn32389_c), EC 3.5.1.4
   2-Phenylacetamide + H2O + H+ <=> NH3 + PACT  (cytosol)
   Genes: lagg:B0E33_10030

8. Phenylacetate-Coa Ligase (rxn30045_c), EC 6.2.1.30
   PACT + ATP + CoA => PPi + AMP + 2 H+ + Phenylacetyl-CoA  (cytosol)
   Genes: dov:DSCO28_35770 or dwd:DSCW_47150

9. Phenylacetyl-Coa:Oxygen Oxidoreductase (1,2-Epoxidizing) (rxn16679_c), EC 1.14.13.149
   O2 + Phenylacetyl-CoA + NADPH + H+ => 2-(1,2-Epoxy-1,2-dihydrophenyl)acetyl-CoA + H2O + NADP  (cytosol)
   Genes: far:ABE41_003835

10. Phenylpyruvate keto-enol-isomerase (rxn01004_c), EC 5.3.2.1
   Phenylpyruvate <=> enol-Phenylpyruvate  (cytosol)
   Genes: theu:HPC62_01355

Genes: bla:BLA_0292, arp:NIES39_C02340, bla:BLA_0802, bla:BLA_0243, sle:sle_66660, spun:BFF78_01950, far:ABE41_003835, bla:BLA_0358, dov:DSCO28_35770, dwd:DSCW_47150, smz:SMD_1897, lagg:B0E33_10030, theu:HPC62_01355